553190.4 (emmamglass/PATHGENN): Phenylalanine, tyrosine and tryptophan biosynthesis
Organism: Gardnerella vaginalis 409-05
14 reactions and 14 genes.
The model file names no subsystems; reactions are grouped by the subsystem or pathway that their identifiers have in BiGG, VMH, KEGG or MetaCyc, so a group may be only a fragment of its pathway.
Identifiers like daa:AKL17_1428 are KEGG genes, often of other species, which seem to stand in for this genome's matching genes.

- Anthranilate + PRPP => N-5-phosphoribosyl-anthranilate + PPi + H+ in the cytosol. ANPRT (EC 2.4.2.18), encoded by daa:AKL17_1428.
- Phosphoenolpyruvate + D-Erythrose4-phosphate + H2O => DAHP + Phosphate in the cytosol. Dahpsyn-Rxn.N (EC 2.5.1.54, 4.1.2.15), encoded by gva:HMPREF0424_0218.
- DAHP => 5-Dehydroquinate + Phosphate in the cytosol. 3-Dehydroquinate-Synthase-Rxn.D (EC 4.2.3.4), encoded by gva:HMPREF0424_0380.
- 5-Dehydroquinate <=> H2O + 3-Dehydroshikimate in the cytosol. 3-DEHYDROQUINATE-DEHYDRATASE-RXN (EC 4.2.1.10), encoded by gva:HMPREF0424_0381.
- Shikimate + NADP <=> 3-Dehydroshikimate + NADPH + H+ in the cytosol. Shikimate 5-Dehydrogenase (EC 1.1.1.25, 1.1.1.282), encoded by gva:HMPREF0424_0911 or ptp:RCA23_c30470.
- Pretyrosine + H+ => L-Phenylalanine + H2O + CO2 in the cytosol. L-Arogenate hydro-lyase (decarboxylating) (EC 4.2.1.51, 4.2.1.91), encoded by gva:HMPREF0424_0482 or vfi:VF_1270 or bbay:A4V04_08065.
- ATP + Shikimate <=> 3-phosphoshikimate + ADP + H+ in the cytosol. ATP:shikimate 3-phosphotransferase (EC 2.7.1.71), encoded by gva:HMPREF0424_0380.
- Phosphoenolpyruvate + 3-phosphoshikimate => Phosphate + 5-O--1-Carboxyvinyl-3-phosphoshikimate in the cytosol. 3-Phosphoshikimate 1-Carboxyvinyltransferase (EC 2.5.1.19), encoded by gva:HMPREF0424_0622.
- 5-O--1-Carboxyvinyl-3-phosphoshikimate => Phosphate + Chorismate in the cytosol. Chorismate Synthase (EC 4.2.3.5), encoded by gva:HMPREF0424_0379.
- Chorismate => Prephenate in the cytosol. Chorismate Mutase (EC 5.4.99.5), encoded by gva:HMPREF0424_0482 or gva:HMPREF0424_0113.
- Prephenate + H+ => Phenylpyruvate + H2O + CO2 in the cytosol. Prephenate Dehydratase (EC 4.2.1.51, 4.2.1.91), encoded by gva:HMPREF0424_0482 or vfi:VF_1270 or bbay:A4V04_08065.
- NAD + Prephenate => NADH + CO2 + p-hydroxyphenylpyruvate in the cytosol. Prephenate Dehydrogenase (EC 1.3.1.12), encoded by gva:HMPREF0424_0483.
- Indoleglycerol phosphate <=> indol + Glyceraldehyde3-phosphate in the cytosol. (1S,2R)-1-C-(Indol-3-Yl)Glycerol 3-Phosphate D-Glyceraldehyde-3-Phosphate-Lyase (EC 4.1.2.8, 4.2.1.20), encoded by gva:HMPREF0424_1349.
- L-Serine + indol => L-Tryptophan + H2O in the cytosol. L-Serine hydro-lyase (adding indoleglycerol-phosphate) (EC 4.2.1.122, 4.2.1.20), encoded by gva:HMPREF0424_1349.